Transport, solvent extrusion in an organism or community that the file does not name
Subsystem of SRR9221899.asm1 (Gibbons-Lab/2021_microbiome_course_data), a genome-scale metabolic model of an organism or community that the file does not name. It holds 3 reactions and 1 gene.
The model file names no subsystems; reactions are grouped by the subsystem or pathway that their identifiers have in BiGG, VMH, KEGG or MetaCyc, so a group may be only a fragment of its pathway.

reaction | equation | compartment | EC | gene rule | PMID
CMtexabc: Chloramphenicol extrusion via ABC system | ATP [cytosol] + Chloramphenicol [cytosol] + H2O [cytosol] → ADP [cytosol] + Chloramphenicol [extracellular space] + H+ [cytosol] + Phosphate [cytosol] | several | - | k79_33_18 | -
IND3ACtpp: Indole 3 acetic acid export  periplasm | H+ [periplasm] + Indole 3 acetate [cytosol] → H+ [cytosol] + Indole 3 acetate [periplasm] | several | - | - | -
PEALtabc: Phenylethanol extrusiont via ABC system | ATP [cytosol] + H2O [cytosol] + Phenylethyl alcohol [cytosol] → ADP [cytosol] + H+ [cytosol] + Phenylethyl alcohol [extracellular space] + Phosphate [cytosol] | several | - | k79_33_18 | -